Fructose and mannose metabolism - Corynebacterium diphtheriae 31A
KEGG pathway cdz00051
Organism: Corynebacterium diphtheriae 31A (Prokaryotes > Bacteria > Actinomycetota > Corynebacterium)
Projected from a reference pathway through KEGG orthologs, so not all of it need apply to this organism.
Class: Metabolism > Carbohydrate metabolism

[GDP-Man biosynthesis, Fru-6P => GDP-Man (module M01000, complete in this genome)]
1) D-Fructose 6-phosphate <=> D-Mannose 6-phosphate. D-Mannose 6-phosphate <=> D-Fructose 6-phosphate (R00772, EC 5.3.1.8). Catalysed by mannose-6-phosphate isomerase: manA (CD31A_0691).
2) D-Mannose 6-phosphate <=> D-Mannose 1-phosphate (R01818, EC 5.4.2.8). Catalysed by phosphomannomutase: pmmB (CD31A_0267), pmmA (CD31A_0689).
3) D-Mannose 1-phosphate => GDP-mannose. GTP + D-Mannose 1-phosphate <=> Diphosphate + GDP-mannose (R00885, EC 2.7.7.13). Catalysed by mannose-1-phosphate guanylyltransferase: CD31A_0685.

[Further reactions]
  D-Fructose => D-Fructose 6-phosphate. ATP + D-Fructose <=> ADP + D-Fructose 6-phosphate (R00760, EC 2.7.1.4). Catalysed by fructokinase: cscK (CD31A_2244).
  D-Fructose 6-phosphate => D-Fructose 1,6-bisphosphate. ATP + D-Fructose 6-phosphate <=> ADP + D-Fructose 1,6-bisphosphate (R00756, EC 2.7.1.11). Catalysed by ATP-dependent phosphofructokinase / diphosphate-dependent phosphofructokinase: pfkA (CD31A_1097).
  D-Fructose 1,6-bisphosphate => D-Fructose 6-phosphate. D-Fructose 1,6-bisphosphate + H2O <=> D-Fructose 6-phosphate + Orthophosphate (R00762, EC 3.1.3.11). Catalysed by fructose-1,6-bisphosphatase II: fbp (CD31A_0942).
  D-Fructose 6-phosphate <=> D-Fructose 1,6-bisphosphate. Diphosphate + D-Fructose 6-phosphate <=> Orthophosphate + D-Fructose 1,6-bisphosphate (R00764, EC 2.7.1.90). Catalysed by ATP-dependent phosphofructokinase / diphosphate-dependent phosphofructokinase: pfkA.
  D-Fructose 1,6-bisphosphate <=> D-Glyceraldehyde 3-phosphate. D-Fructose 1,6-bisphosphate <=> Glycerone phosphate + D-Glyceraldehyde 3-phosphate (R01068, EC 4.1.2.13). Catalysed by fructose-bisphosphate aldolase, class II: fda (CD31A_2108).
  D-Glyceraldehyde 3-phosphate <=> Glycerone phosphate (R01015, EC 5.3.1.1). Catalysed by triosephosphate isomerase (TIM): tpi (CD31A_1318).
  D-Fructose 1-phosphate <=> Glycerone phosphate + D-Glyceraldehyde (R02568, EC 4.1.2.13). Catalysed by fructose-bisphosphate aldolase, class II: fda.
  D-Fructose 1-phosphate => D-Fructose 1,6-bisphosphate. ATP + D-Fructose 1-phosphate <=> ADP + D-Fructose 1,6-bisphosphate (R13203, EC 2.7.1.56). Catalysed by 1-phosphofructokinase: fruK (CD31A_1448).
  D-Allose 6-phosphate <=> D-Allulose 6-phosphate (R09030, EC 5.3.1.6). Catalysed by ribose 5-phosphate isomerase B: rpi (CD31A_1799).

[Modules complete in this genome]
  GDP-Man biosynthesis, Fru-6P => GDP-Man (M01000)
